# Glutathione metabolism - Rhodoferax sp. GW822-FHT02A01
KEGG pathway rhog00480
Organism: Rhodoferax sp. GW822-FHT02A01 (Prokaryotes > Bacteria > Betaproteobacteria > Rhodoferax)
Genes are placed on KEGG's reference pathway by orthology. The organism may not use every step.
Only part of this genome's gene assignments is listed here.
Class: Metabolism > Metabolism of other amino acids

Reactions
  L-Glutamate => gamma-L-Glutamyl-L-cysteine. ATP + L-Glutamate + L-Cysteine <=> ADP + Orthophosphate + gamma-L-Glutamyl-L-cysteine (R00894, EC 6.3.2.2). Catalysed by glutamate---cysteine ligase: gshA (AAGF34_09665), gshA (AAGF34_24080).
  NADPH + Glutathione disulfide => NADP+ + Glutathione. 2 Glutathione + NADP+ <=> Glutathione disulfide + NADPH + H+ (R00115, EC 1.8.1.7). Catalysed by glutathione reductase (NADPH): gorA (AAGF34_08775).
  NADP+ => NADPH. beta-D-Glucose 6-phosphate + NADP+ <=> D-Glucono-1,5-lactone 6-phosphate + NADPH + H+ (R02736, EC 1.1.1.363, 1.1.1.49). Catalysed by glucose-6-phosphate 1-dehydrogenase: zwf (AAGF34_11330).
